Valine, leucine, and isoleucine metabolism in Escherichia coli KTE46
Subsystem of AGORA2 Escherichia coli KTE46, a genome-scale metabolic model of Escherichia coli KTE46, version 2.01. It holds 32 reactions and 36 genes.

reaction | equation | compartment | EC | gene rule | PMID
acyl-CoA dehydrogenase (Isobutiryl-CoA) | 2 isobutyryl-CoA(4-) + O2 -> 2 2-Methylprop-2-enoyl-CoA + 2 H2O | cytosol | 1.3.8.1 | A1S1_RS21825 | -
(2S)-alpha-Leucine 2,3-aminomutase | L-leucine <-> (3R)-beta-Leucine | cytosol | - | A1S1_RS11940 | -
dihydroxy-acid dehydratase (2,3-dihydroxy-3-methylbutanoate) | (R)-2,3-Dihydroxy-3-methylbutanoate -> 3-methyl-2-oxobutanoate + H2O | cytosol | 4.2.1.9 | 1182653.3.3850.peg | -
3-methyl-2-oxobutanoate synthase | 3-Carboxy-3-hydroxy-4-methylpentanoate + CoA + H+ <-> 3-methyl-2-oxobutanoate + Acetyl-CoA + H2O | cytosol | 2.3.3.13, 4.1.3.12 | 1182653.3.4592.peg | -
Valine Transaminase | 2-Oxoglutarate + L-valine <-> 3-methyl-2-oxobutanoate + L-glutamate | cytosol | 2.6.1.42, 2.6.1.6 | 1182653.3.3849_18.peg | -
Valine-pyruvate aminotransferase, reversible | Pyruvate + L-valine <-> 3-methyl-2-oxobutanoate + L-alanine | cytosol | 2.6.1.66 | 1182653.3.3656.peg | -
Isoleucine Transaminase | 2-Oxoglutarate + L-isoleucine <-> 3-methyl-2-oxopentanoate + L-glutamate | cytosol | 2.6.1.42 | 1182653.3.3849_18.peg | -
2-oxoisovalerate dehydrogenase (acylating; 3-methyl-2-oxopentanoate) | 3-methyl-2-oxopentanoate + CoA + NAD+ -> 2-methylbutanoyl-CoA(4-) + CO2 + NADH | cytosol | 1.2.1.25 | - | -
(S)-2-methylbutanoyl-CoA:oxygen 2,3-oxidoreductase | 2 2-methylbutanoyl-CoA(4-) + O2 -> 2 2-methylcrotonoyl-CoA(4-) + 2 H2O | cytosol | 1.3.8.1 | A1S1_RS21825 | -
Leucine Transaminase | 2-Oxoglutarate + L-leucine <-> 4-methyl-2-oxopentanoate + L-glutamate | cytosol | 2.6.1.42, 2.6.1.6, 2.6.1.67 | 1182653.3.3849_18.peg | -
2-oxoisovalerate dehydrogenase (acylating; 4-methyl-2-oxopentaoate) | 4-methyl-2-oxopentanoate + CoA + NAD+ <-> CO2 + Isovaleryl-CoA + NADH | cytosol | 1.2.1.25 | - | -
3 hydroxyisobutyrate dehydrogenase | 3-hydroxy-2-methylpropanoate + NAD+ -> 2-methyl-3-oxopropanoate + H+ + NADH | cytosol | 1.1.1.31 | A1S1_RS03775 or A1S1_RS11585 | -
(2R,3S)-3-methylmalate:NAD+ oxidoreductase | D-erythro-3-Methylmalate + NAD+ -> 2-Oxobutanoate + CO2 + NADH | cytosol | - | 1182653.3.4591.peg | -
(S)-2-Aceto-2-hydroxybutanoate pyruvate-lyase (carboxylating) | 2-Oxobutanoate + Hydroxy ethyl Thiamin diphosphate <-> (S)-2-Aceto-2-hydroxybutanoate + Thiamine diphosphate | cytosol | 2.2.1.6 | 1182653.3.3763_7.peg or 1182653.3.3764_6.peg or 1182653.3.3847_6.peg or 1182653.3.3848_7.peg or 1182653.3.4597_6.peg or 1182653.3.4598_7.peg | -
(S)-2-Aceto-2-hydroxybutanoate isomerase | (S)-2-Aceto-2-hydroxybutanoate <-> (R)-3-Hydroxy-3-methyl-2-oxopentanoate | cytosol | 1.1.1.86, 5.4.99.3 | (WP_001296589.1 or A1S1_RS04220) or (WP_001296589.1 or A1S1_RS04220) | -
(R)-2,3-Dihydroxy-3-methylpentanoate:NADP+ oxidoreductase | (R)-2,3-Dihydroxy-3-methylpentanoate + NADP+ <-> (R)-3-Hydroxy-3-methyl-2-oxopentanoate + H+ + NADPH | cytosol | 1.1.1.86 | (WP_001296589.1 or A1S1_RS04220) or (WP_001296589.1 or A1S1_RS04220) | -
ketol-acid reductoisomerase (2-Acetolactate) | (S)-2-Aceto-2-hydroxybutanoate + H+ + NADPH <-> (R)-2,3-Dihydroxy-3-methylpentanoate + NADP+ | cytosol | 1.1.1.86 | 1182653.3.3853.peg | -
Dihydroxy-acid dehydratase (2,3-dihydroxy-3-methylpentanoate) | (R)-2,3-Dihydroxy-3-methylpentanoate -> 3-methyl-2-oxopentanoate + H2O | cytosol | 4.2.1.9 | 1182653.3.3850.peg | -
pyruvatethiamin diphosphate acetaldehydetransferase | H+ + Pyruvate + Thiamine diphosphate -> CO2 + Hydroxy ethyl Thiamin diphosphate | cytosol | 2.2.1.6 | ((A1S1_RS04680 or A1S1_RS04245 or WP_001252744.1 or A1S1_RS00635) and (A1S1_RS04250 or A1S1_RS00640 or A1S1_RS04675)) or A1S1_RS00450 or (WP_000751618.1 or WP_000168476.1) | -
2-Acetolactate pyruvate-lyase (carboxylating) | (S)-2-Acetolactate + Thiamine diphosphate <-> Hydroxy ethyl Thiamin diphosphate + Pyruvate | cytosol | 2.2.1.6 | 1182653.3.3763_7.peg or 1182653.3.3764_6.peg or 1182653.3.3847_6.peg or 1182653.3.3848_7.peg or 1182653.3.4597_6.peg or 1182653.3.4598_7.peg | -
acetolactate synthase | H+ + 2 Pyruvate -> (S)-2-Acetolactate + CO2 | cytosol | 2.2.1.6 | WP_000751618.1 or WP_000168476.1 | -
(S)-2-Acetolactate isomerase | (S)-2-Acetolactate <-> 2-Oxo-3-hydroxyisovalerate | cytosol | 5.4.99.3, 1.1.1.86 | 1182653.3.3853.peg | -
ketol-acid reductoisomerase (2,3-dihydroxy-3-methylbutanoate) | (R)-2,3-Dihydroxy-3-methylbutanoate + NADP+ <-> 2-Oxo-3-hydroxyisovalerate + H+ + NADPH | cytosol | 1.1.1.86 | 1182653.3.3853.peg | -
ketol-acid reductoisomerase (2,3-dihydroxy-3-methylbutanoate) | (R)-2,3-Dihydroxy-3-methylbutanoate + NADP+ <-> (S)-2-Acetolactate + H+ + NADPH | cytosol | 1.1.1.86 | 1182653.3.3853.peg | -
Lipoamide synthase | S-Acetyldihydrolipoamide + Thiamine diphosphate -> Hydroxy ethyl Thiamin diphosphate + lipoamide | cytosol | 1.2.4.1 | A1S1_RS00450 | -
3-isopropylmalate dehydrogenase (EC 1.1.1.85) | 3-Carboxy-2-hydroxy-4-methylpentanoate + NAD+ <-> 3-Carboxy-4-methyl-2-oxopentanoate + H+ + NADH | cytosol | 1.1.1.85 | 1182653.3.4591.peg | -
2-Oxo-4-methyl-3-carboxypentanoate decarboxylation | 3-Carboxy-4-methyl-2-oxopentanoate + H+ -> 4-methyl-2-oxopentanoate + CO2 | cytosol | 1.1.1.85 | - | -
3-isopropylmalate dehydratase | 3-Carboxy-2-hydroxy-4-methylpentanoate <-> 2-Isopropylmaleate + H2O | cytosol | 4.2.1.33 | 1182653.3.4589_16.peg or 1182653.3.4590_15.peg | -
2-isopropylmalate hydratase | 2-Isopropylmaleate + H2O <-> 3-Carboxy-3-hydroxy-4-methylpentanoate | cytosol | 4.2.1.33 | 1182653.3.4589_16.peg or 1182653.3.4590_15.peg | -
2-Methylacetyl-CoA thiolase | 2-methylacetoacetyl-CoA(4-) + CoA -> Acetyl-CoA + Propanoyl-CoA | cytosol | 2.3.1.16 | A1S1_RS11580 or A1S1_RS12140 or WP_000531977.1 or A1S1_RS03780 or WP_000438714.1 | -
(2R,3S)-2-methylmalyl-CoA hydro-lyase (2-methylfumaryl-CoA-forming) | L-erythro-3-Methylmalyl-CoA <-> H2O + H+ + Mesaconyl-CoA | cytosol | - | A1S1_RS03775 or A1S1_RS11585 | -
methylmalonate-semialdehyde dehydrogenase (propanol) | CoA + NAD+ + Propanal -> H+ + NADH + Propanoyl-CoA | cytosol | 1.2.1.27 | A1S1_RS13200 | -